One subsystem of Burkholderia xenovorans LB400 SEED model (ModelSEED/ProjectNotebooks), a genome-scale metabolic model of Paraburkholderia xenovorans LB400: 6 reactions and 7 genes.

1. ATP:sulfate adenylyltransferase, EC 2.7.7.4
   ATP + Sulfate + H+ ⇌ PPi + APS  (cytosol)
   Genes: (peg.4240) or (peg.4241)

2. ATP:adenylylsulfate 3'-phosphotransferase, EC 2.7.1.25
   ATP + APS ⇌ ADP + 3-phosphoadenylylsulfate  (cytosol)
   Genes: peg.6474

3. adenosine 3',5'-bisphosphate,sulfite:oxidized-thioredoxin oxidoreductase, EC 1.8.4.8
   3-phosphoadenylylsulfate + trdrd → Adenosine 3-5-bisphosphate + Sulfite + trdox  (cytosol)
   Genes: peg.4239

4. hydrogen-sulfide:NADP+ oxidoreductase, EC 1.8.1.2
   3 NADPH + 4 H+ + Sulfite → 3 H2O + 3 NADP + H2S  (cytosol)
   Genes: (peg.4237) or (peg.8609)

5. APSPTi, EC 1.8.4.10
   APS + trdrd → AMP + Sulfite + trdox  (cytosol)
   Genes: peg.4239

6. Ferredoxin:NADP+ oxidoreductase, EC 1.18.1.2
   NADP + H+ + Reducedferredoxin ⇌ NADPH + Oxidizedferredoxin  (cytosol)
   Genes: peg.2681

Genes: peg.4239, peg.4240, peg.4241, peg.2681, peg.6474, peg.4237, peg.8609

Subsystem: Inorganic Sulfur Assimilation